akk_GCF_000020225.1 (Zhangjyfree/fast-mic-manuscript): beta-D-glucuronide and D-glucuronate degradation
Organism: an organism or community that the file does not name
4 reactions and 3 genes.

1. beta-D-glucuronoside glucuronosohydrolase (rxn11513_c0), EC 3.2.1.31
   H2O + Luteolin 7-O-[beta-D-glucuronosyl-(1->2)-beta-D-glucuronide]-4'-O-beta-D- glucuronide → Glucuronate + Luteolin 7-O-beta-D-diglucuronide  (cytosol)
   Genes: NC_010655_1_1670 or NC_010655_1_1672 or NC_010655_1_292

2. SN38 glucuronide glucuronosohydrolase (rxn11788_c0), EC 3.2.1.31
   H2O + SN-38G → Glucuronate + SN-38  (cytosol)
   Genes: NC_010655_1_1670 or NC_010655_1_1672 or NC_010655_1_292

3. beta-D-glucuronoside glucuronosohydrolase (rxn15725_c0), EC 3.2.1.31
   H2O + Luteolin 7-O-[beta-D-glucuronosyl-(1->2)-beta-D-glucuronide]-4'-O-beta-D- glucuronide → Luteolin 7-O-beta-D-diglucuronide + beta-D-Glucuronic acid  (cytosol)
   Genes: NC_010655_1_1670 or NC_010655_1_1672 or NC_010655_1_292

4. SN38 glucuronide glucuronosohydrolase (rxn15727_c0), EC 3.2.1.31
   H2O + SN-38G → SN-38 + beta-D-Glucuronic acid  (cytosol)
   Genes: NC_010655_1_1670 or NC_010655_1_1672 or NC_010655_1_292